A KEGG organism pathway
Organism: Halothiobacillus diazotrophicus (Prokaryotes > Bacteria > other Gammaproteobacteria > Halothiobacillus)
Genes are placed on KEGG's reference pathway by orthology. The organism may not use every step.

[Reaction sequence 1 (genes listed for only part of it)]
1. CO2 + D-Ribulose 1,5-bisphosphate => 3-Phospho-D-glycerate. D-Ribulose 1,5-bisphosphate + CO2 + H2O <=> 2 3-Phospho-D-glycerate (R00024, EC 4.1.1.39). Catalysed by ribulose-bisphosphate carboxylase large chain: A9404_06235, A9404_06275; ribulose-bisphosphate carboxylase small chain: A9404_06280.
2. 3-Phospho-D-glycerate <=> 3-Phospho-D-glyceroyl phosphate. ATP + 3-Phospho-D-glycerate <=> ADP + 3-Phospho-D-glyceroyl phosphate (R01512, EC 2.7.2.3). Catalysed by phosphoglycerate kinase: A9404_07170.
3. 3-Phospho-D-glyceroyl phosphate <=> D-Glyceraldehyde 3-phosphate. D-Glyceraldehyde 3-phosphate + Orthophosphate + NAD+ <=> 3-Phospho-D-glyceroyl phosphate + NADH + H+ (R01061, EC 1.2.1.12). Catalysed by glyceraldehyde 3-phosphate dehydrogenase (phosphorylating): A9404_07175.
4. D-Glyceraldehyde 3-phosphate <=> Glycerone phosphate (R01015, EC 5.3.1.1). Catalysed by triosephosphate isomerase (TIM): A9404_07065.
5. D-Glyceraldehyde 3-phosphate + Glycerone phosphate <=> D-Fructose 1,6-bisphosphate. D-Fructose 1,6-bisphosphate <=> Glycerone phosphate + D-Glyceraldehyde 3-phosphate (R01068, EC 4.1.2.13). Catalysed by fructose-bisphosphate aldolase, class II: A9404_07160.
6. D-Fructose 1,6-bisphosphate => D-Fructose 6-phosphate. D-Fructose 1,6-bisphosphate + H2O <=> D-Fructose 6-phosphate + Orthophosphate (R00762, EC 3.1.3.11). Catalysed by fructose-1,6-bisphosphatase I: A9404_07335.
7. D-Fructose 6-phosphate + D-Glyceraldehyde 3-phosphate <=> D-Erythrose 4-phosphate + D-Xylulose 5-phosphate (R01067, EC 2.2.1.1). Catalysed by transketolase: A9404_07180.
8. D-Erythrose 4-phosphate + Glycerone phosphate => Sedoheptulose 1,7-bisphosphate. Sedoheptulose 1,7-bisphosphate <=> Glycerone phosphate + D-Erythrose 4-phosphate (R01829, EC 4.1.2.13). Catalysed by fructose-bisphosphate aldolase, class II: A9404_07160.
9. From the product of step 7: D-Erythrose 4-phosphate + D-Fructose 6-phosphate <=> Sedoheptulose 7-phosphate + D-Glyceraldehyde 3-phosphate. Sedoheptulose 7-phosphate + D-Glyceraldehyde 3-phosphate <=> D-Erythrose 4-phosphate + D-Fructose 6-phosphate (R08575, EC 2.2.1.2). Catalysed by transaldolase: A9404_08410.
10. From the product of step 8: Sedoheptulose 1,7-bisphosphate => Sedoheptulose 7-phosphate. Reaction R01845. No gene is listed for this step.
11. Sedoheptulose 7-phosphate + D-Glyceraldehyde 3-phosphate <=> D-Ribose 5-phosphate + D-Xylulose 5-phosphate (R01641, EC 2.2.1.1). Catalysed by transketolase: A9404_07180.
12. D-Ribose 5-phosphate <=> D-Ribulose 5-phosphate (R01056, EC 5.3.1.6). Catalysed by ribose 5-phosphate isomerase A: A9404_03755.
13. From the product of step 11: D-Xylulose 5-phosphate <=> D-Ribulose 5-phosphate. D-Ribulose 5-phosphate <=> D-Xylulose 5-phosphate (R01529, EC 5.1.3.1). Catalysed by ribulose-phosphate 3-epimerase: A9404_09970.
14. D-Ribulose 5-phosphate => D-Ribulose 1,5-bisphosphate. ATP + D-Ribulose 5-phosphate <=> ADP + D-Ribulose 1,5-bisphosphate (R01523, EC 2.7.1.19). Catalysed by phosphoribulokinase: A9404_05485.

[Reaction sequence 2]
1. beta-D-Glucose 6-phosphate => D-Glucono-1,5-lactone 6-phosphate. beta-D-Glucose 6-phosphate + NADP+ <=> D-Glucono-1,5-lactone 6-phosphate + NADPH + H+ (R02736, EC 1.1.1.363, 1.1.1.49). Catalysed by glucose-6-phosphate 1-dehydrogenase: A9404_01270. Alternatively: beta-D-Glucose 6-phosphate + NAD+ <=> D-Glucono-1,5-lactone 6-phosphate + NADH + H+ (R10907, EC 1.1.1.363). Catalysed by glucose-6-phosphate 1-dehydrogenase: A9404_01270.
2. D-Glucono-1,5-lactone 6-phosphate => 6-Phospho-D-gluconate. D-Glucono-1,5-lactone 6-phosphate + H2O <=> 6-Phospho-D-gluconate (R02035, EC 3.1.1.31). Catalysed by 6-phosphogluconolactonase: A9404_06050.
3. 6-Phospho-D-gluconate => D-Ribulose 5-phosphate. 6-Phospho-D-gluconate + NADP+ <=> D-Ribulose 5-phosphate + CO2 + NADPH + H+ (R01528, EC 1.1.1.44). Catalysed by 6-phosphogluconate dehydrogenase: A9404_01265. Alternatively: 6-Phospho-D-gluconate + NAD+ <=> D-Ribulose 5-phosphate + CO2 + NADH + H+ (R10221, EC 1.1.1.343). Catalysed by 6-phosphogluconate dehydrogenase: A9404_01265.
4. D-Ribulose 5-phosphate <=> D-Xylulose 5-phosphate. Reaction R01529 (A9404_09970), as in step 13 of reaction sequence 1.
5. From the product of step 3: D-Ribulose 5-phosphate <=> D-Ribose 5-phosphate. Reaction R01056 (A9404_03755), as in step 12 of reaction sequence 1.
6. D-Ribose 5-phosphate + D-Xylulose 5-phosphate <=> Sedoheptulose 7-phosphate + D-Glyceraldehyde 3-phosphate. Reaction R01641 (A9404_07180), as in step 11 of reaction sequence 1.
7. Sedoheptulose 7-phosphate + D-Glyceraldehyde 3-phosphate <=> D-Erythrose 4-phosphate + D-Fructose 6-phosphate. Reaction R08575 (A9404_08410), as in step 9 of reaction sequence 1.
8. D-Erythrose 4-phosphate + D-Xylulose 5-phosphate <=> D-Fructose 6-phosphate + D-Glyceraldehyde 3-phosphate. Reaction R01067 (A9404_07180), as in step 7 of reaction sequence 1.
9. D-Fructose 6-phosphate <=> alpha-D-Glucose 6-phosphate. alpha-D-Glucose 6-phosphate <=> D-Fructose 6-phosphate (R13199, EC 5.3.1.9). Catalysed by glucose-6-phosphate isomerase: A9404_01275.
10. alpha-D-Glucose 6-phosphate <=> beta-D-Glucose 6-phosphate (R02739, EC 5.3.1.9). Catalysed by glucose-6-phosphate isomerase: A9404_01275.

[Reaction sequence 3]
1. alpha-D-Glucose => alpha-D-Glucose 6-phosphate. ATP + alpha-D-Glucose <=> ADP + alpha-D-Glucose 6-phosphate (R01786, EC 2.7.1.2). Catalysed by glucokinase: A9404_05870.
2. alpha-D-Glucose 6-phosphate <=> D-Fructose 6-phosphate. Reaction R13199 (A9404_01275), as in step 9 of reaction sequence 2.
3. D-Fructose 6-phosphate => D-Fructose 1,6-bisphosphate. ATP + D-Fructose 6-phosphate <=> ADP + D-Fructose 1,6-bisphosphate (R00756, EC 2.7.1.11). Catalysed by ATP-dependent phosphofructokinase / diphosphate-dependent phosphofructokinase: A9404_07330.
4. D-Fructose 1,6-bisphosphate <=> Glycerone phosphate + D-Glyceraldehyde 3-phosphate. Reaction R01068 (A9404_07160), as in step 5 of reaction sequence 1.
5. Glycerone phosphate <=> D-Glyceraldehyde 3-phosphate. Reaction R01015 (A9404_07065), as in step 4 of reaction sequence 1.
6. D-Glyceraldehyde 3-phosphate <=> 3-Phospho-D-glyceroyl phosphate. Reaction R01061 (A9404_07175), as in step 3 of reaction sequence 1.
7. 3-Phospho-D-glyceroyl phosphate <=> 3-Phospho-D-glycerate. Reaction R01512 (A9404_07170), as in step 2 of reaction sequence 1.
8. 3-Phospho-D-glycerate <=> 2-Phospho-D-glycerate. 2-Phospho-D-glycerate <=> 3-Phospho-D-glycerate (R01518, EC 5.4.2.12). Catalysed by 2,3-bisphosphoglycerate-independent phosphoglycerate mutase: A9404_07680.
9. 2-Phospho-D-glycerate <=> Phosphoenolpyruvate. 2-Phospho-D-glycerate <=> Phosphoenolpyruvate + H2O (R00658, EC 4.2.1.11). Catalysed by enolase 1/2/3: A9404_00675.
10. Phosphoenolpyruvate => Pyruvate. ATP + Pyruvate <=> ADP + Phosphoenolpyruvate (R00200, EC 2.7.1.40). Catalysed by pyruvate kinase: A9404_05270, A9404_07165.

[Reaction sequence 4]
1. Oxaloacetate + Acetyl-CoA <=> Citrate. Citrate + CoA <=> Acetyl-CoA + H2O + Oxaloacetate (R00351, EC 2.3.3.5). Catalysed by 2-methylcitrate synthase: A9404_07460.
2. Citrate => Isocitrate. Citrate <=> cis-Aconitate + H2O (R01325, EC 4.2.1.3). Catalysed by aconitate hydratase 2 / 2-methylisocitrate dehydratase: A9404_02855. Then: Isocitrate <=> cis-Aconitate + H2O (R01900, EC 4.2.1.3). Catalysed by aconitate hydratase 2 / 2-methylisocitrate dehydratase: A9404_02855. Alternatively: Citrate <=> Isocitrate (R01324, EC 4.2.1.3). Catalysed by aconitate hydratase 2 / 2-methylisocitrate dehydratase: A9404_02855.
3. Isocitrate => 2-Oxoglutarate. Isocitrate + NADP+ <=> Oxalosuccinate + NADPH + H+ (R01899, EC 1.1.1.42). Catalysed by isocitrate dehydrogenase: A9404_06885. Then: Oxalosuccinate <=> 2-Oxoglutarate + CO2 (R00268, EC 1.1.1.42). Catalysed by isocitrate dehydrogenase: A9404_06885. Alternatively: Isocitrate + NADP+ <=> 2-Oxoglutarate + CO2 + NADPH + H+ (R00267, EC 1.1.1.42). Catalysed by isocitrate dehydrogenase: A9404_06885.

[Reaction sequence 5 (genes listed for only part of it)]
1. Acetyl-CoA + Oxaloacetate <=> Citrate. Reaction R00351 (A9404_07460), as in step 1 of reaction sequence 4.
2. Citrate => Isocitrate. Reaction R01325 (A9404_02855), as in step 2 of reaction sequence 4. Then: Reaction R01900 (A9404_02855), as in step 2 of reaction sequence 4. Alternatively: Reaction R01324 (A9404_02855), as in step 2 of reaction sequence 4.
3. Isocitrate => 2-Oxoglutarate. Reaction R01899 (A9404_06885), as in step 3 of reaction sequence 4. Then: Reaction R00268 (A9404_06885), as in step 3 of reaction sequence 4. Alternatively: Reaction R00267 (A9404_06885), as in step 3 of reaction sequence 4.
4. 2-Oxoglutarate + Enzyme N6-(lipoyl)lysine => [Dihydrolipoyllysine-residue succinyltransferase] S-succinyldihydrolipoyllysine. Reaction R00621 then R03316 or R01700. No gene is listed for this step.
5. [Dihydrolipoyllysine-residue succinyltransferase] S-succinyldihydrolipoyllysine => Succinyl-CoA + Enzyme N6-(dihydrolipoyl)lysine. Reaction R02570. No gene is listed for this step.
6. Enzyme N6-(dihydrolipoyl)lysine => Enzyme N6-(lipoyl)lysine. Enzyme N6-(dihydrolipoyl)lysine + NAD+ <=> Enzyme N6-(lipoyl)lysine + NADH + H+ (R07618, EC 1.8.1.4). Catalysed by dihydrolipoyl dehydrogenase: A9404_03280.
7. Succinyl-CoA <=> Succinate. ATP + Succinate + CoA <=> ADP + Orthophosphate + Succinyl-CoA (R00405, EC 6.2.1.5). Catalysed by succinyl-CoA synthetase alpha subunit: A9404_07235; succinyl-CoA synthetase beta subunit: A9404_07230.
8. Succinate <=> Fumarate. Quinone + Succinate <=> Hydroquinone + Fumarate (R02164, EC 1.3.5.1). Catalysed by succinate dehydrogenase flavoprotein subunit: A9404_08850; succinate dehydrogenase iron-sulfur subunit: A9404_08845; succinate dehydrogenase cytochrome b subunit: A9404_08860; succinate dehydrogenase membrane anchor subunit: A9404_08855.
9. Fumarate <=> (S)-Malate. (S)-Malate <=> Fumarate + H2O (R01082, EC 4.2.1.2). Catalysed by fumarate hydratase, class II: aspA (A9404_00760).
10. (S)-Malate => Oxaloacetate. Reaction R00342 or R00361. No gene is listed for this step.

[Reaction sequence 6 (genes listed for only part of it)]
1. 3-Phospho-D-glycerate => 3-Phosphonooxypyruvate. 3-Phospho-D-glycerate + NAD+ <=> 3-Phosphonooxypyruvate + NADH + H+ (R01513, EC 1.1.1.95). Catalysed by D-3-phosphoglycerate dehydrogenase / 2-oxoglutarate reductase: A9404_04665.
2. 3-Phosphonooxypyruvate => O-Phospho-L-serine. O-Phospho-L-serine + 2-Oxoglutarate <=> 3-Phosphonooxypyruvate + L-Glutamate (R04173, EC 2.6.1.52). Catalysed by phosphoserine aminotransferase: A9404_04670, A9404_06960.
3. O-Phospho-L-serine => L-Serine. Reaction R00582. No gene is listed for this step.

[Reaction sequence 7 (genes listed for only part of it)]
1. Phosphoenolpyruvate => Oxaloacetate. Orthophosphate + Oxaloacetate <=> H2O + Phosphoenolpyruvate + CO2 (R00345, EC 4.1.1.31). Catalysed by phosphoenolpyruvate carboxylase: A9404_01260.
2. Oxaloacetate <=> (S)-Malate. Reaction R00343. No gene is listed for this step.
3. (S)-Malate <=> Pyruvate + CO2. (S)-Malate + NADP+ <=> Pyruvate + CO2 + NADPH + H+ (R00216, EC 1.1.1.40). Catalysed by malate dehydrogenase (oxaloacetate-decarboxylating)(NADP+): A9404_10190.
4. Pyruvate => Phosphoenolpyruvate. Reaction R00206. No gene is listed for this step.

[Further reactions]
- Acetyl-CoA => Malonyl-CoA. ATP + Acetyl-CoA + HCO3- <=> ADP + Orthophosphate + Malonyl-CoA (R00742, EC 6.4.1.2). Catalysed by acetyl-CoA carboxylase, biotin carboxylase subunit: A9404_04940; acetyl-CoA carboxylase carboxyl transferase subunit alpha: A9404_04470; acetyl-CoA carboxylase carboxyl transferase subunit beta: A9404_03030; acetyl-CoA carboxylase biotin carboxyl carrier protein: A9404_04935.
- Pyruvate => Phosphoenolpyruvate. ATP + Pyruvate + H2O <=> AMP + Phosphoenolpyruvate + Orthophosphate (R00199, EC 2.7.9.2). Catalysed by pyruvate, water dikinase: A9404_06475.
- D-Ribulose 1,5-bisphosphate => 2-Phosphoglycolate + 3-Phospho-D-glycerate. D-Ribulose 1,5-bisphosphate + Oxygen <=> 3-Phospho-D-glycerate + 2-Phosphoglycolate (R03140, EC 4.1.1.39). Catalysed by ribulose-bisphosphate carboxylase large chain: A9404_06235, A9404_06275; ribulose-bisphosphate carboxylase small chain: A9404_06280.
- Glycine => L-Serine. 5,10-Methylenetetrahydrofolate + Glycine + H2O <=> Tetrahydrofolate + L-Serine (R00945, EC 2.1.2.1). Catalysed by glycine hydroxymethyltransferase: glyA (A9404_06540).
- Glycine => Ammonia. Glycine + Tetrahydrofolate + NAD+ <=> 5,10-Methylenetetrahydrofolate + Ammonia + CO2 + NADH + H+ (R01221, EC 1.4.1.27). Catalysed by dihydrolipoyl dehydrogenase: A9404_03280; glycine cleavage system H protein: A9404_05920.
- Acetate <=> Acetyl phosphate. ATP + Acetate <=> ADP + Acetyl phosphate (R00315, EC 2.7.2.1). Catalysed by acetate kinase: A9404_05280.
- Acetate => Acetyl-CoA. ATP + Acetate + CoA <=> AMP + Diphosphate + Acetyl-CoA (R00235, EC 6.2.1.1). Catalysed by acetyl-CoA synthetase: A9404_10865.
- 10-Formyltetrahydrofolate => 5,10-Methenyltetrahydrofolate. 5,10-Methenyltetrahydrofolate + H2O <=> 10-Formyltetrahydrofolate + H+ (R01655, EC 3.5.4.9). Catalysed by methylenetetrahydrofolate dehydrogenase (NADP+) / methenyltetrahydrofolate cyclohydrolase: A9404_11205.
- 5,10-Methenyltetrahydrofolate => 5,10-Methylenetetrahydrofolate. 5,10-Methylenetetrahydrofolate + NADP+ <=> 5,10-Methenyltetrahydrofolate + NADPH (R01220, EC 1.5.1.5). Catalysed by methylenetetrahydrofolate dehydrogenase (NADP+) / methenyltetrahydrofolate cyclohydrolase: A9404_11205.
- 5,10-Methylenetetrahydrofolate => 5-Methyltetrahydrofolate. 5-Methyltetrahydrofolate + NAD+ <=> 5,10-Methylenetetrahydrofolate + NADH + H+ (R07168, EC 1.5.1.54). Catalysed by methylenetetrahydrofolate reductase (NADH): A9404_07205.
- 3-Oxopropanoate => Acetyl-CoA. 3-Oxopropanoate + CoA + NAD+ <=> Acetyl-CoA + CO2 + NADH + H+ (R00705, EC 1.2.1.18, 1.2.1.27). Catalysed by malonate-semialdehyde dehydrogenase (acetylating) / methylmalonate-semialdehyde dehydrogenase: A9404_08880.
- 3-Oxopropanoate => Acetyl-CoA. 3-Oxopropanoate + CoA + NADP+ <=> Acetyl-CoA + CO2 + NADPH + H+ (R00706, EC 1.2.1.18). Catalysed by malonate-semialdehyde dehydrogenase (acetylating) / methylmalonate-semialdehyde dehydrogenase: A9404_08880.
- Dihydrolipoylprotein => Lipoylprotein. Dihydrolipoylprotein + NAD+ <=> Lipoylprotein + NADH + H+ (R03815, EC 1.8.1.4). Catalysed by dihydrolipoyl dehydrogenase: A9404_03280.
- L-Serine => O-Acetyl-L-serine. L-Serine + Acetyl-CoA <=> O-Acetyl-L-serine + CoA (R00586, EC 2.3.1.30). Catalysed by serine O-acetyltransferase: A9404_01545, A9404_09420.
- D-Ribose 5-phosphate <=> 5-Phospho-alpha-D-ribose 1-diphosphate. ATP + D-Ribose 5-phosphate <=> AMP + 5-Phospho-alpha-D-ribose 1-diphosphate (R01049, EC 2.7.6.1). Catalysed by ribose-phosphate pyrophosphokinase: A9404_03090.
- (Z)-But-2-ene-1,2,3-tricarboxylate <=> (2S,3R)-3-Hydroxybutane-1,2,3-tricarboxylate. (2S,3R)-3-Hydroxybutane-1,2,3-tricarboxylate <=> (Z)-But-2-ene-1,2,3-tricarboxylate + H2O (R04425, EC 4.2.1.99). Catalysed by aconitate hydratase 2 / 2-methylisocitrate dehydratase: A9404_02855.
- Pyruvate => Acetyl-CoA. Pyruvate + CoA + NAD+ <=> Acetyl-CoA + CO2 + NADH + H+ (R00209, EC 1.2.1.104). Catalysed by pyruvate dehydrogenase E1 component: A9404_03270; dihydrolipoyl dehydrogenase: A9404_03280; pyruvate dehydrogenase E2 component (dihydrolipoyllysine-residue acetyltransferase): A9404_03275.
- 2-Oxoglutarate => Succinyl-CoA. 2-Oxoglutarate + CoA + NAD+ <=> Succinyl-CoA + CO2 + NADH + H+ (R08549, EC 1.2.1.105). Catalysed by dihydrolipoyl dehydrogenase: A9404_03280.
- alpha-D-Glucose 6-phosphate <=> beta-D-Fructose 6-phosphate (R02740, EC 5.3.1.9). Catalysed by glucose-6-phosphate isomerase: A9404_01275.
- L-Serine => Ammonia + Pyruvate. L-Serine <=> Pyruvate + Ammonia (R00220, EC 4.3.1.19). Catalysed by threonine dehydratase: A9404_03750.
- Formate => CO2. Formate + NAD+ <=> H+ + CO2 + NADH (R00519, EC 1.17.1.9). Catalysed by formate dehydrogenase major subunit: A9404_02180; formate dehydrogenase iron-sulfur subunit: A9404_02175; formate dehydrogenase subunit delta: A9404_02190; formate dehydrogenase subunit gamma: A9404_02170.
- Formaldehyde => Formate. S-Formylglutathione + H2O <=> Formate + Glutathione (R00527, EC 3.1.2.12). Catalysed by S-formylglutathione hydrolase: A9404_02200.
- Formaldehyde => Formate. S-(Hydroxymethyl)glutathione + NAD+ <=> S-Formylglutathione + NADH + H+ (R06983, EC 1.1.1.284). Catalysed by S-(hydroxymethyl)glutathione dehydrogenase / alcohol dehydrogenase: A9404_02205.
- Formamide => Formate + Ammonia. Formamide + H2O <=> Formate + Ammonia (R00524, EC 3.5.1.49). Catalysed by formamidase: A9404_04875.

Name of this pathway: Carbon metabolism - Halothiobacillus diazotrophicus
KEGG pathway haz01200
Class: Pathway map

Carbon metabolism is the most basic aspect of life. This map presents an overall view of central carbon metabolism, where the number of carbons is shown for each compound denoted by a circle, excluding a cofactor (CoA, CoM, THF, or THMPT) that is replaced by an asterisk. The map contains carbon utilization pathways of glycolysis (map00010), pentose phosphate pathway (map00030), and citrate cycle (map00020), and six known carbon fixation pathways (map00710 and map00720) as well as some pathways of methane metabolism (map00680). The six carbon fixation pathways are: (1) reductive pentose phosphate cycle (Calvin cycle) in plants and cyanobacteria that perform oxygenic photosynthesis, (2) reductive citrate cycle in photosynthetic green sulfur bacteria and some chemolithoautotrophs, (3) 3-hydroxypropionate bi-cycle in photosynthetic green nonsulfur bacteria, two variants of 4-hydroxybutyrate pathways in Crenarchaeota called (4) hydroxypropionate-hydroxybutyrate cycle and (5) dicarboxylate-hydroxybutyrate cycle, and (6) reductive acetyl-CoA pathway in methanogenic bacteria.

[Modules complete in this genome]
- Citrate cycle, first carbon oxidation, oxaloacetate => 2-oxoglutarate (M00010)
- Glycolysis, core module involving three-carbon compounds (M00002)
- Pentose phosphate pathway (Pentose phosphate cycle) (M00004)
- PRPP biosynthesis, ribose-5P => PRPP (M00005)
- Pentose phosphate pathway, oxidative phase, glucose-6P => ribulose-5P (M00006)
- Glycolysis (Embden-Meyerhof pathway), glucose => pyruvate (M00001)
- Pentose phosphate pathway, non-oxidative phase, fructose-6P => ribose-5P (M00007)
- Pyruvate oxidation, pyruvate => acetyl-CoA (M00307)
- Reductive pentose phosphate cycle (Calvin cycle) (M00165)
